Cardiolipin Biosynthesis CL(8:0/18:0/21:0/i-22:0) (SMP0239485)

Organism: Homo sapiens
Category: Metabolite Pathway / Metabolic

Description
Cardiolipin (CL) is an important component of the inner mitochondrial membrane where it constitutes about 20% of the total lipid composition. It is essential for the optimal function of numerous enzymes that are involved in mitochondrial energy metabolism (Wikipedia). Cardiolipin biosynthesis occurs mainly in the mitochondria, but there also exists an alternative synthesis route for CDP-diacylglycerol that takes place in the endoplasmic reticulum. This second route may supplement this pathway. All membrane-localized enzymes are coloured dark green in the image. First, dihydroxyacetone phosphate (or glycerone phosphate) from glycolysis is used by the cytosolic enzyme glycerol-3-phosphate dehydrogenase [NAD(+)] to synthesize sn-glycerol 3-phosphate. Second, the mitochondrial outer membrane enzyme glycerol-3-phosphate acyltransferase esterifies an acyl-group to the sn-1 position of sn-glycerol 3-phosphate to form 1-acyl-sn-glycerol 3-phosphate (lysophosphatidic acid or LPA). Third, the enzyme 1-acyl-sn-glycerol-3-phosphate acyltransferase converts LPA into phosphatidic acid (PA or 1,2-diacyl-sn-glycerol 3-phosphate) by esterifying an acyl-group to the sn-2 position of the glycerol backbone. PA is then transferred to the inner mitochondrial membrane to continue cardiolipin synthesis. Fourth, magnesium-dependent phosphatidate cytidylyltransferase catalyzes the conversion of PA into CDP-diacylglycerol. Fifth, CDP-diacylglycerol--glycerol-3-phosphate 3-phosphatidyltransferase synthesizes phosphatidylglycerophosphate (PGP). Sixth, phosphatidylglycerophosphatase and protein-tyrosine phosphatase dephosphorylates PGP to form phosphatidylglycerol (PG). Last, cardiolipin synthase catalyzes the synthesis of cardiolipin by transferring a phosphatidyl group from a second CDP-diacylglycerol to PG. It requires a divalent metal cation cofactor.

Reactions among these elements
1. Dihydroxyacetone phosphate + NADH => Glycerol 3-phosphate + NAD; catalyst: Glycerol-3-phosphate dehydrogenase [NAD(+)], cytoplasmic (GPD1)
2. Octanoyl-CoA + Glycerol 3-phosphate => Coenzyme A + LysoPA(8:0/0:0); catalyst: Glycerol-3-phosphate acyltransferase (GPAM)
3. LysoPA(8:0/0:0) + Stearoyl-CoA => Coenzyme A + PA(8:0/18:0); catalyst: 1-Acyl-sn-glycerol-3-phosphate acyltransferase epsilon

Proteins
Glycerol-3-phosphate dehydrogenase [NAD(+)], cytoplasmic (GPD1, P21695); 1-Acyl-sn-glycerol-3-phosphate acyltransferase epsilon (AGPAT5, Q9NUQ2); Phosphatidate cytidylyltransferase 2 (CDS2, O95674); CDP-diacylglycerol--glycerol-3-phosphate 3-phosphatidyltransferase, mitochondrial (PGS1, Q32NB8); Phosphatidylglycerophosphatase and protein-tyrosine phosphatase 1 (PTPMT1, Q8WUK0); Cardiolipin synthase (CRLS1, Q9UJA2); Glycerol-3-phosphate acyltransferase

Genes in the diagram
GPAM

Metabolites
Coenzyme A; Cytidine monophosphate; Cytidine triphosphate; Dihydroxyacetone phosphate; Glycerol 3-phosphate; Hydrogen Ion; LysoPA(8:0/0:0); NAD; NADH; Octanoyl-CoA; PA(8:0/18:0); PG(16:0/16:0); Phosphate; Pyrophosphate; Stearoyl-CoA; Water

References
PMID 16678169, PMID 21173190, PMID 22409430, PMID 18238778, PMID 16460752, PMID 24549054, PMID 7772607, PMID 14702039, PMID 17974005